One subsystem of L_delbrueckii_subsp_delbrueckii (behzadk/ParaGEM), a genome-scale metabolic model of an organism or community that the file does not name: 4 reactions and 4 genes.
The model file names no subsystems; reactions are grouped by the subsystem or pathway that their identifiers have in BiGG, VMH, KEGG or MetaCyc, so a group may be only a fragment of its pathway.

1. Beta-fructofuranosidase
   H2O + Alpha,alpha'-Trehalose 6-phosphate => D-Fructose + D-Glucose 6-phosphate  (cytosol)
   Genes: KRK22707_1

2. Maltose 6  phosphate glucosidase, EC 3.2.1.122
   H2O + Maltose 6'-phosphate => D-Glucose 6-phosphate + D-Glucose  (cytosol)
   Genes: KRK22707_1

3. Alpha glucosidase, EC 3.2.1.20
   H2O + Maltose => 2 D-Glucose  (cytosol)
   Genes: KRK27327_1 or KRK27329_1

4. Maltose phosphorylase, EC 2.4.1.8
   Maltose + Phosphate => D-Glucose + Beta D Glucose 1 phosphate  (cytosol)
   Genes: KRK27324_1

Subsystem: Starch and sucrose metabolism